D-Amino acid metabolism - Fusobacterium animalis 4_8
KEGG pathway fus00470
Organism: Fusobacterium animalis 4_8 (Prokaryotes > Bacteria > Fusobacteriota > Fusobacterium)
Derived from the reference map by orthology, which does not show that the pathway is active here.
Only part of this genome's gene assignments is listed here.
Class: Metabolism > Metabolism of other amino acids

## Reactions
- L-Alanine <=> D-Alanine (R00401, EC 5.1.1.1). Catalysed by alanine racemase: HMPREF0409_01576.
- D-Glutamine => D-Glutamate. D-Glutamine + H2O <=> D-Glutamate + Ammonia (R01579, EC 3.5.1.2). Catalysed by glutaminase: HMPREF0409_00095.
- L-Glutamate <=> D-Glutamate (R00260, EC 5.1.1.3). Catalysed by glutamate racemase: HMPREF0409_01553.
